Thiamine metabolism in Lachnoclostridium nov ERR2230115
Subsystem of AGORA2 Lachnoclostridium nov ERR2230115, a genome-scale metabolic model of Lachnoclostridium nov ERR2230115, version 2.01. It holds 8 reactions and 11 genes.
Reactions are grouped by the subsystem they have in other AGORA2 strains.

1. 4-amino-5-hydroxymethyl-2-methylpyrimidine synthetase (AHMMPS)
   5-amino-1-(5-phospho-D-ribosyl)imidazole + H2O → 4-Amino-5-hydroxymethyl-2-methylpyrimidine + glycolaldehyde + 0.5 O2 + phosphate  (cytoplasm)
   Genes: ERR2230115.contigs.RAST.CDS.511
   MetaNetX MNXR80464

2. hydroxymethylpyrimidine kinase (ATP) (HMPK1), EC 2.7.1.49
   4-Amino-5-hydroxymethyl-2-methylpyrimidine + ATP → 4-Amino-2-methyl-5-phosphomethylpyrimidine + ADP + H+  (cytoplasm)
   Genes: ERR2230115.contigs.RAST.CDS.3227
   MetaNetX MNXR2985

3. phosphomethylpyrimidine kinase (PMPK), EC 2.7.4.7
   4-Amino-2-methyl-5-phosphomethylpyrimidine + ATP → 2-Methyl-4-amino-5-hydroxymethylpyrimidine diphosphate + ADP  (cytoplasm)
   Genes: ERR2230115.contigs.RAST.CDS.3227
   MetaNetX MNXR69768

4. thiamine-phosphate diphosphorylase (TMPPP), EC 2.5.1.3
   2-Methyl-4-amino-5-hydroxymethylpyrimidine diphosphate + 4-Methyl-5-(2-phosphoethyl)-thiazole + H+ → Diphosphate + Thiamin monophosphate  (cytoplasm)
   Genes: ERR2230115.contigs.RAST.CDS.3228
   MetaNetX MNXR55960

5. 4-amino-2-methyl-5-phosphomethylpyrimidine synthetase (AMPMS2)
   5-amino-1-(5-phospho-D-ribosyl)imidazole + H2O + NAD+ → 4-Amino-2-methyl-5-phosphomethylpyrimidine + 2 Formate + 3 H+ + NADH  (cytoplasm)
   MetaNetX MNXR68362

6. hydroxyethylthiazole kinase (HETZK), EC 2.7.1.50
   4-Methyl-5-(2-hydroxyethyl)-thiazole + ATP → 4-Methyl-5-(2-phosphoethyl)-thiazole + ADP + H+  (cytoplasm)
   Genes: ERR2230115.contigs.RAST.CDS.3225
   MetaNetX MNXR2946

7. thiazole phosphate synthesis (THZPSN)
   ATP + L-cysteine + 1-deoxy-D-xylulose 5-phosphate + L-tyrosine → 4-Hydroxy-benzyl alcohol + 4-Methyl-5-(2-phosphoethyl)-thiazole + L-alanine + AMP + CO2 + H2O + H+ + Diphosphate  (cytoplasm)
   Genes: unknown gene and ERR2230115.contigs.RAST.CDS.958 and ERR2230115.contigs.RAST.CDS.959 and (ERR2230115.contigs.RAST.CDS.3121 or ERR2230115.contigs.RAST.CDS.1925 or ERR2230115.contigs.RAST.CDS.3097) and unknown gene and ERR2230115.contigs.RAST.CDS.957
   MetaNetX MNXR69971

8. Thiamin Pyrophosphokinase (Ec 2.7.6.2) (TMDPK)
   ATP + Thiamin → AMP + H+ + Thiamine diphosphate  (cytoplasm)
   Genes: ERR2230115.contigs.RAST.CDS.943
   KEGG R00619; MetaNetX MNXR104886

Genes: ERR2230115.contigs.RAST.CDS.511, ERR2230115.contigs.RAST.CDS.3225, ERR2230115.contigs.RAST.CDS.3227, ERR2230115.contigs.RAST.CDS.958, ERR2230115.contigs.RAST.CDS.959, ERR2230115.contigs.RAST.CDS.3121, ERR2230115.contigs.RAST.CDS.1925, ERR2230115.contigs.RAST.CDS.3097, ERR2230115.contigs.RAST.CDS.957, ERR2230115.contigs.RAST.CDS.943, ERR2230115.contigs.RAST.CDS.3228